Cardiolipin Biosynthesis CL(i-12:0/i-14:0/a-15:0/18:2(9Z,11Z)) (SMP0051745, PW052653)

Organism: Homo sapiens
Category: Disease

Steps
1. NADH + Dihydroxyacetone phosphate + Hydrogen Ion => NAD + Glycerol 3-phosphate; enzyme: Glycerol-3-phosphate dehydrogenase [NAD(+)], cytoplasmic (GPD1)
2. Isododecanoyl-CoA + Glycerol 3-phosphate => Coenzyme A + LPA(i-12:0/0:0); enzyme: Glycerol-3-phosphate acyltransferase 1, mitochondrial (GPAM)
3. LPA(i-12:0/0:0) + Isotetradecanoyl-CoA => Coenzyme A + PA(i-12:0/i-14:0); enzyme: 1-acyl-sn-glycerol-3-phosphate acyltransferase epsilon (AGPAT5)
4. PA(i-12:0/i-14:0) + Cytidine triphosphate => Pyrophosphate + CDP-DG(i-12:0/i-14:0); enzyme: Phosphatidate cytidylyltransferase 2 (CDS2); EC 2.7.7.41
5. Glycerol 3-phosphate + CDP-DG(i-12:0/i-14:0) => Cytidine monophosphate + PGP(i-12:0/i-14:0); enzyme: CDP-diacylglycerol--glycerol-3-phosphate 3-phosphatidyltransferase, mitochondrial (PGS1); EC 2.7.8.5
6. PGP(i-12:0/i-14:0) + Water => PG(i-12:0/i-14:0) + Phosphate; enzyme: Phosphatidylglycerophosphatase and protein-tyrosine phosphatase 1 (PTPMT1)
7. CDP-DG(a-15:0/18:2(9Z,11Z)) + PG(i-12:0/i-14:0) => Cytidine monophosphate + CL(i-12:0/i-14:0/a-15:0/18:2(9Z,11Z)); enzyme: Cardiolipin synthase (CRLS1)

Linked pathways
Glycolysis via Dihydroxyacetone phosphate

Proteins
Phosphatidate cytidylyltransferase 2 (CDS2, O95674); Cardiolipin synthase (CRLS1, Q9UJA2); CDP-diacylglycerol--glycerol-3-phosphate 3-phosphatidyltransferase, mitochondrial (PGS1, Q32NB8); Glycerol-3-phosphate acyltransferase 1, mitochondrial (GPAM, Q9HCL2); Glycerol-3-phosphate dehydrogenase [NAD(+)], cytoplasmic (GPD1, P21695); Phosphatidylglycerophosphatase and protein-tyrosine phosphatase 1 (PTPMT1, Q8WUK0); 1-acyl-sn-glycerol-3-phosphate acyltransferase epsilon (AGPAT5, Q9NUQ2)

Metabolites
CDP-DG(a-15:0/18:2(9Z,11Z)); CDP-DG(i-12:0/i-14:0); CL(i-12:0/i-14:0/a-15:0/18:2(9Z,11Z)); Coenzyme A; Cytidine monophosphate; Cytidine triphosphate; Dihydroxyacetone phosphate; Glycerol 3-phosphate; Hydrogen Ion; Isododecanoyl-CoA; Isotetradecanoyl-CoA; LPA(i-12:0/0:0); NAD; NADH; PA(i-12:0/i-14:0); PG(i-12:0/i-14:0); PGP(i-12:0/i-14:0); Phosphate; Pyrophosphate; Water

Summary
Cardiolipin (CL) is an important component of the inner mitochondrial membrane where it constitutes about 20% of the total lipid composition. It is essential for the optimal function of numerous enzymes that are involved in mitochondrial energy metabolism. (Wikipedia) Cardiolipin biosynthesis occurs mainly in the mitochondria, but there also exists an alternative synthesis route for CDP-diacylglycerol that takes place in the endoplasmic reticulum. This second route may supplement this pathway. All membrane-localized enzymes are coloured dark green in the image. First, dihydroxyacetone phosphate (or glycerone phosphate) from glycolysis is used by the cytosolic enzyme glycerol-3-phosphate dehydrogenase [NAD(+)] to synthesize sn-glycerol 3-phosphate. Second, the mitochondrial outer membrane enzyme glycerol-3-phosphate acyltransferase esterifies an acyl-group to the sn-1 position of sn-glycerol 3-phosphate to form 1-acyl-sn-glycerol 3-phosphate (lysophosphatidic acid or LPA). Third, the enzyme 1-acyl-sn-glycerol-3-phosphate acyltransferase converts LPA into phosphatidic acid (PA or 1,2-diacyl-sn-glycerol 3-phosphate) by esterifying an acyl-group to the sn-2 position of the glycerol backbone. PA is then transferred to the inner mitochondrial membrane to continue cardiolipin synthesis. Fourth, magnesium-dependent phosphatidate cytidylyltransferase catalyzes the conversion of PA into CDP-diacylglycerol. Fifth, CDP-diacylglycerol--glycerol-3-phosphate 3-phosphatidyltransferase synthesizes phosphatidylglycerophosphate (PGP). Sixth, phosphatidylglycerophosphatase and protein-tyrosine phosphatase dephosphorylates PGP to form phosphatidylglycerol (PG). Last, cardiolipin synthase catalyzes the synthesis of cardiolipin by transferring a phosphatidyl group from a second CDP-diacylglycerol to PG. It requires a divalent metal cation cofactor. Newly synthesized cardiolipins undergo remodeling, a process carried out by the enzyme tafazzin. A mutated tafazzin gene disrupts this post-synthetic remodeling and causes Barth syndrome (BTHS), an X-linked human disease (PMID: 16973164). BTHS patients seem to lack acyl specificity and consequently, many potential cardiolipin species can exist (PMID: 16226238).

References
PMID 16678169, PMID 21173190, PMID 22409430, PMID 18238778, PMID 16460752, PMID 24549054, PMID 7772607, PMID 14702039, PMID 17974005